Path2Models BMID000000140560: One carbon pool by folate
Organism: Geobacillus thermoleovorans CCB_US3_UF5
28 reactions and 25 genes.
The model assigns no subsystems; reactions are grouped by the KEGG pathway of their KEGG reaction, so a group may be only a fragment of its pathway. Arrows are two-way because the pipeline did not curate directions.

1. 5,10-Methylenetetrahydrofolate:dUMP C-methyltransferase (MNXR5095_i), EC 2.1.1.45
   (6R)-5,10-methylenetetrahydrofolate + dUMP ⇌ dTMP + dihydrofolate(2-)  (intracellular)
   Genes: GTCCBUS3UF5_20710 or MetaCyc_GJY8_2132_MONOMER
   KEGG R02101

2. 5,6,7,8-tetrahydrofolate:NAD+ oxidoreductase (MNXR14705_i), EC 1.5.1.3
   H(+) + NADH(2-) + dihydrofolate(2-) ⇌ (6S)-5,6,7,8-tetrahydrofolate + NAD(+)  (intracellular)
   Genes: GTCCBUS3UF5_20700
   KEGG R00936

3. dihydrofolate:NAD+ oxidoreductase (MNXR14999_i), EC 1.5.1.3
   H(+) + NADH(2-) + folate ⇌ dihydrofolate(2-) + NAD(+)  (intracellular)
   Genes: GTCCBUS3UF5_20700
   KEGG R02235

4. 5,6,7,8-tetrahydrofolate:NADP+ oxidoreductase (MNXR1561_i), EC 1.5.1.3
   H(+) + dihydrofolate(2-) + NADPH ⇌ NADP(+) + (6S)-5,6,7,8-tetrahydrofolate  (intracellular)
   Genes: GTCCBUS3UF5_20700 or MetaCyc_GJY8_2131_MONOMER
   KEGG R00939

5. dihydrofolate:NADP+ oxidoreductase (MNXR2269_i), EC 1.5.1.3
   H(+) + NADPH + folate ⇌ dihydrofolate(2-) + NADP(+)  (intracellular)
   Genes: GTCCBUS3UF5_20700
   KEGG R02236

6. 5,10-methylenetetrahydrofolate:NADP+ oxidoreductase (MNXR3642_i), EC 1.5.1.5
   (6R)-5,10-methylenetetrahydrofolate + NADP(+) ⇌ (6R)-5,10-methenyltetrahydrofolate + NADPH  (intracellular)
   Genes: GTCCBUS3UF5_27060 or MetaCyc_GJY8_2770_MONOMER
   KEGG R01220

7. R04326 (MNXR15637_i), EC 2.1.2.2
   H2O + N(1)-(5-phospho-D-ribosyl)glycinamide(1-) + (6R)-5,10-methenyltetrahydrofolate ⇌ 2 H(+) + N(2)-formyl-N(1)-(5-phospho-D-ribosyl)glycinamide(2-) + (6S)-5,6,7,8-tetrahydrofolate  (intracellular)
   Genes: GTCCBUS3UF5_3530
   KEGG R04326

8. 10-Formyltetrahydrofolate:5'-phosphoribosylglycinamide formyltransferase (MNXR2551_i), EC 2.1.2.2
   H(+) + N(2)-formyl-N(1)-(5-phospho-D-ribosyl)glycinamide(2-) + (6S)-5,6,7,8-tetrahydrofolate ⇌ 10-formyltetrahydrofolate(2-) + N(1)-(5-phospho-D-ribosyl)glycinamide(1-)  (intracellular)
   Genes: GTCCBUS3UF5_3530 or GTCCBUS3UF5_3540 or MetaCyc_GJY8_396_MONOMER
   KEGG R04325

9. 10-Formyltetrahydrofolate:5'-phosphoribosyl-5-amino-4-imidazolecarboxamide formyltransferase (MNXR588_i), EC 2.1.2.3
   10-formyltetrahydrofolate(2-) + 5-amino-1-(5-phospho-D-ribosyl)imidazole-4-carboxamide(2-) ⇌ 5-formamido-1-(5-phospho-D-ribosyl)imidazole-4-carboxamide(2-) + (6S)-5,6,7,8-tetrahydrofolate  (intracellular)
   Genes: GTCCBUS3UF5_3540 or GTCCBUS3UF5_3530 or MetaCyc_GJY8_397_MONOMER
   KEGG R04560

10. 5,10-Methylenetetrahydrofolate:glycine hydroxymethyltransferase (MNXR2619_i), EC 2.1.2.1
   (6R)-5,10-methylenetetrahydrofolate + H2O + glycine ⇌ L-serine + (6S)-5,6,7,8-tetrahydrofolate  (intracellular)
   Genes: GTCCBUS3UF5_37810 or GTCCBUS3UF5_27380 or MetaCyc_GJY8_3172_MONOMER or MetaCyc_GJY8_3861_MONOMER
   KEGG R00945

11. S-aminomethyldihydrolipoylprotein:(6S)-tetrahydrofolate aminomethyltransferase (ammonia-forming) (MNXR55550_i), EC 2.1.2.10
   NH4(+) + dihydrolipoylprotein + (6R)-5,10-methylenetetrahydrofolate ⇌ (6S)-5,6,7,8-tetrahydrofolate + S(8)-aminomethyldihydrolipoylprotein  (intracellular)
   Genes: GTCCBUS3UF5_27380 or GTCCBUS3UF5_37810
   KEGG R04125

12. 5-Methyltetrahydrofolate:L-homocysteine S-methyltransferase (MNXR3495_i), EC 2.1.1.13, 2.1.1.14
   L-methionine zwitterion + (6S)-5,6,7,8-tetrahydrofolate ⇌ homocysteine zwitterion + 5-methyltetrahydrofolate(2-)  (intracellular)
   Genes: GTCCBUS3UF5_7980 or GTCCBUS3UF5_2130 or GTCCBUS3UF5_7990 or MetaCyc_GJY8_861_MONOMER
   KEGG R00946

13. 5-methyltetrahydrofolate:ferredoxin oxidoreductase (MNXR8683_i), EC 1.5.7.1
   2 H(+) + 2 reduced ferredoxin + (6R)-5,10-methylenetetrahydrofolate ⇌ 2 oxidized ferredoxin + 5-methyltetrahydrofolate(2-)  (intracellular)
   Genes: MetaCyc_GJY8_862_MONOMER
   KEGG R01217

14. 5-methyltetrahydrofolate:NAD+ oxidoreductase (MNXR3644_i), EC 1.5.1.20
   H(+) + NADH(2-) + (6R)-5,10-methylenetetrahydrofolate ⇌ 5-methyltetrahydrofolate(2-) + NAD(+)  (intracellular)
   Genes: MetaCyc_GJY8_862_MONOMER
   KEGG R07168

15. Trimethylsulfonium:tetrahydrofolate N-methyltransferase (MNXR15078_i), EC 2.1.1.19
   H(+) + 5-methyltetrahydrofolate(2-) + dimethyl sulfide ⇌ trimethylsulfonium + (6S)-5,6,7,8-tetrahydrofolate  (intracellular)
   KEGG R02573

16. 10-Formyltetrahydrofolate amidohydrolase (MNXR2317_i), EC 3.5.1.10
   H2O + 10-formyltetrahydrofolate(2-) ⇌ H(+) + formate + (6S)-5,6,7,8-tetrahydrofolate  (intracellular)
   Genes: GTCCBUS3UF5_20150 or MetaCyc_GJY8_2068_MONOMER
   KEGG R00944

17. Formate:tetrahydrofolate ligase (ADP-forming) (MNXR2319_i), EC 3.5.4.9, 6.3.4.3
   ATP + formate + (6S)-5,6,7,8-tetrahydrofolate ⇌ 10-formyltetrahydrofolate(2-) + ADP + phosphate  (intracellular)
   Genes: GTCCBUS3UF5_3530 or GTCCBUS3UF5_3540
   KEGG R00943

18. 5,10-Methenyltetrahydrofolate 5-hydrolase (decyclizing) (MNXR3641_i), EC 3.5.4.9, 6.3.4.3
   H2O + (6R)-5,10-methenyltetrahydrofolate ⇌ H(+) + 10-formyltetrahydrofolate(2-)  (intracellular)
   Genes: GTCCBUS3UF5_27060 or MetaCyc_GJY8_2770_MONOMER
   KEGG R01655

19. 10-Formyltetrahydrofolate:L-methionyl-tRNA N-formyltransferase (MNXR55425_i), EC 2.1.2.9
   (6S)-5,6,7,8-tetrahydrofolate + N-formylmethionyl-tRNA(fMet) ⇌ 10-formyltetrahydrofolate(2-) + Met-tRNA(Met)  (intracellular)
   Genes: GTCCBUS3UF5_13600
   KEGG R03940

20. 5,6,7,8-tetrahydrofolate:NAD+ oxidoreductase (MNXR14706_i), EC 1.5.1.3
   2 H(+) + 2 NADH(2-) + folate ⇌ (6S)-5,6,7,8-tetrahydrofolate + 2 NAD(+)  (intracellular)
   Genes: GTCCBUS3UF5_20700
   KEGG R00937

21. 5,10-methylenetetrahydrofolate:NAD+ oxidoreductase (MNXR3643_i), EC 1.5.1.15, 1.5.1.5
   (6R)-5,10-methylenetetrahydrofolate + NAD(+) ⇌ NADH(2-) + (6R)-5,10-methenyltetrahydrofolate  (intracellular)
   Genes: GTCCBUS3UF5_27060 or MetaCyc_GJY8_2770_MONOMER
   KEGG R01218

22. 5-Formyltetrahydrofolate cyclo-ligase (ADP-forming) (MNXR55443_i), EC 6.3.3.2
   H(+) + ATP + 5-Formyltetrahydrofolate ⇌ H(+) + (6R)-5,10-methenyltetrahydrofolate + ADP + phosphate  (intracellular)
   Genes: GTCCBUS3UF5_27640
   KEGG R02301

23. S-Aminomethyldihydrolipoylprotein:(6S)-tetrahydrofolate aminomethyltransferase (ammonia-forming) (MNXR55428_i), EC 2.1.2.10
   H2O + (6R)-5,10-methenyltetrahydrofolate ⇌ H(+) + 5-Formyltetrahydrofolate  (intracellular)
   Genes: GTCCBUS3UF5_27380
   KEGG R02300

24. 5-Formiminotetrahydrofolate ammonia-lyase (cyclizing) (MNXR2315_i), EC 4.3.1.4
   2 H(+) + 5-formimidoyltetrahydrofolate(2-) ⇌ NH4(+) + (6R)-5,10-methenyltetrahydrofolate  (intracellular)
   KEGG R02302

25. 5,6,7,8-tetrahydrofolate:NADP+ oxidoreductase (MNXR14707_i), EC 1.5.1.3
   2 H(+) + 2 NADPH + folate ⇌ 2 NADP(+) + (6S)-5,6,7,8-tetrahydrofolate  (intracellular)
   Genes: GTCCBUS3UF5_20700
   KEGG R00940

26. 5-Formiminotetrahydrofolate:L-glutamate N-formiminotransferase (MNXR32839_i), EC 2.1.2.5, 4.3.1.4
   L-glutamate + 5-formimidoyltetrahydrofolate(2-) ⇌ N-formimidoyl-L-glutamate(1-) + (6S)-5,6,7,8-tetrahydrofolate  (intracellular)
   Genes: GTCCBUS3UF5_15750
   KEGG R02287

27. 5,10-Methylenetetrahydrofolate:D-alanine 2-hydroxymethyltransferase (MNXR14750_i), EC 2.1.2.7
   D-alanine zwitterion + (6R)-5,10-methylenetetrahydrofolate + H2O ⇌ 2-methylserine zwitterion + (6S)-5,6,7,8-tetrahydrofolate  (intracellular)
   Genes: GTCCBUS3UF5_27380 or GTCCBUS3UF5_37810
   KEGG R01225

28. 5-Formiminotetrahydrofolate:glycine N-formiminotransferase (MNXR6198_i), EC 2.1.2.4
   glycine + 5-formimidoyltetrahydrofolate(2-) ⇌ N-formimidoylglycine zwitterion + (6S)-5,6,7,8-tetrahydrofolate  (intracellular)
   Genes: MetaCyc_GJY8_3760_MONOMER
   KEGG R02729

Genes: GTCCBUS3UF5_3530, GTCCBUS3UF5_3540, MetaCyc_GJY8_396_MONOMER, MetaCyc_GJY8_397_MONOMER, GTCCBUS3UF5_20710, MetaCyc_GJY8_2132_MONOMER, GTCCBUS3UF5_37810, GTCCBUS3UF5_27380, MetaCyc_GJY8_3172_MONOMER, MetaCyc_GJY8_3861_MONOMER, GTCCBUS3UF5_7980, GTCCBUS3UF5_2130, GTCCBUS3UF5_7990, MetaCyc_GJY8_861_MONOMER, GTCCBUS3UF5_20150, MetaCyc_GJY8_2068_MONOMER, GTCCBUS3UF5_20700, MetaCyc_GJY8_2131_MONOMER, GTCCBUS3UF5_27060, MetaCyc_GJY8_2770_MONOMER, GTCCBUS3UF5_27640, GTCCBUS3UF5_13600, GTCCBUS3UF5_15750, MetaCyc_GJY8_862_MONOMER, MetaCyc_GJY8_3760_MONOMER